One subsystem of Ostreococcus_'lucimarinus'_SEED_model (dengxiao01/model_contorl), a genome-scale metabolic model of Ostreococcus sp. 'lucimarinus': 5 reactions and 3 genes.
The model file names no subsystems; reactions are grouped by the subsystem or pathway that their identifiers have in BiGG, VMH, KEGG or MetaCyc, so a group may be only a fragment of its pathway.

1. RXN0-1132, EC 1.8.1.4
   NAD + Pyruvate-dehydrogenase-dihydrolipoate <-> NADH + H+ + Pyruvate-dehydrogenase-lipoate  (nucleus_0)
   Genes: 15203

2. dihydrolipoyl acetyltransferase d0, EC 2.3.1.12
   CoA + Pyruvate-dehydrogenase-acetylDHlipoyl -> Acetyl-CoA + Pyruvate-dehydrogenase-dihydrolipoate  (stroma_0)
   Genes: 2905 or 31760

3. RXN0-1132, EC 1.8.1.4
   NAD + Pyruvate-dehydrogenase-dihydrolipoate <-> NADH + H+ + Pyruvate-dehydrogenase-lipoate  (stroma_0)
   Genes: 15203

4. dihydrolipoyl acetyltransferase m0, EC 2.3.1.12
   CoA + Pyruvate-dehydrogenase-acetylDHlipoyl -> Acetyl-CoA + Pyruvate-dehydrogenase-dihydrolipoate  (mitochondria_0)
   Genes: 2905 or 31760

5. RXN0-1132, EC 1.8.1.4
   NAD + Pyruvate-dehydrogenase-dihydrolipoate <-> NADH + H+ + Pyruvate-dehydrogenase-lipoate  (mitochondria_0)
   Genes: 15203

Subsystem: superpathway of acetyl-CoA biosynthesis